Cardiolipin Biosynthesis CL(18:2(9Z,12Z)/20:4(5Z,8Z,11Z,14Z)/20:4(8Z,11Z,14Z,17Z)/22:1(13Z)) (SMP0099821, PW100844)

Organism: Drosophila melanogaster
Category: Metabolite Pathway / Metabolic

Summary:
Cardiolipin (CL) is an important component of the inner mitochondrial membrane where it constitutes about 20% of the total lipid composition. It is essential for the optimal function of numerous enzymes that are involved in mitochondrial energy metabolism (Wikipedia). Cardiolipin biosynthesis occurs mainly in the mitochondria, but there also exists an alternative synthesis route for CDP-diacylglycerol that takes place in the endoplasmic reticulum. This second route may supplement this pathway. All membrane-localized enzymes are coloured dark green in the image. First, dihydroxyacetone phosphate (or glycerone phosphate) from glycolysis is used by the cytosolic enzyme glycerol-3-phosphate dehydrogenase [NAD(+)] to synthesize sn-glycerol 3-phosphate. Second, the mitochondrial outer membrane enzyme glycerol-3-phosphate acyltransferase esterifies an acyl-group to the sn-1 position of sn-glycerol 3-phosphate to form 1-acyl-sn-glycerol 3-phosphate (lysophosphatidic acid or LPA). Third, the enzyme 1-acyl-sn-glycerol-3-phosphate acyltransferase converts LPA into phosphatidic acid (PA or 1,2-diacyl-sn-glycerol 3-phosphate) by esterifying an acyl-group to the sn-2 position of the glycerol backbone. PA is then transferred to the inner mitochondrial membrane to continue cardiolipin synthesis. Fourth, magnesium-dependent phosphatidate cytidylyltransferase catalyzes the conversion of PA into CDP-diacylglycerol. Fifth, CDP-diacylglycerol--glycerol-3-phosphate 3-phosphatidyltransferase synthesizes phosphatidylglycerophosphate (PGP). Sixth, phosphatidylglycerophosphatase and protein-tyrosine phosphatase dephosphorylates PGP to form phosphatidylglycerol (PG). Last, cardiolipin synthase catalyzes the synthesis of cardiolipin by transferring a phosphatidyl group from a second CDP-diacylglycerol to PG. It requires a divalent metal cation cofactor.

Proteins:
Phosphatidate cytidylyltransferase (CdsA-RA, B6IDT4); BcDNA.GH07066 (mino, Q9Y137); 1-acyl-sn-glycerol-3-phosphate acyltransferase (Agpat1, Q9VYJ4); Glycerol-3-phosphate dehydrogenase [NAD(+)], cytoplasmic (Gpdh, Q9VML0); CDP-diacylglycerol--glycerol-3-phosphate 3-phosphatidyltransferase (PL D, Q9VE36); Phosphatidylglycerophosphatase and protein-tyrosine phosphatase 1 (PTPMT1, Q9VCI6); Probable cardiolipin synthase (CMP-forming) (CLS, Q9VBN4)

Metabolites:
Arachidonyl-CoA; CDP-DG(18:2(9Z,12Z)/20:4(5Z,8Z,11Z,14Z)); CDP-DG(20:4(8Z,11Z,14Z,17Z)/22:1(13Z)); CL(18:2(9Z,12Z)/20:4(5Z,8Z,11Z,14Z)/20:4(8Z,11Z,14Z,17Z)/22:1(13Z)); Coenzyme A; Cytidine monophosphate; Cytidine triphosphate; Dihydroxyacetone phosphate; Glycerol 3-phosphate; Hydrogen Ion; LPA(18:2(9Z,12Z)/0:0); Linoleoyl-CoA; NAD; NADH; PA(18:2(9Z,12Z)/20:4(5Z,8Z,11Z,14Z)); PG(18:2(9Z,12Z)/20:4(5Z,8Z,11Z,14Z)); PGP(18:2(9Z,12Z)/20:4(5Z,8Z,11Z,14Z)); Phosphate; Pyrophosphate; Water

Reactions:
1. NADH + Dihydroxyacetone phosphate + Hydrogen Ion => NAD + Glycerol 3-phosphate; enzyme: Glycerol-3-phosphate dehydrogenase [NAD(+)], cytoplasmic (Gpdh)
2. Linoleoyl-CoA + Glycerol 3-phosphate => Coenzyme A + LPA(18:2(9Z,12Z)/0:0); enzyme: BcDNA.GH07066 (mino)
3. Arachidonyl-CoA + LPA(18:2(9Z,12Z)/0:0) => Coenzyme A + PA(18:2(9Z,12Z)/20:4(5Z,8Z,11Z,14Z)); enzyme: 1-acyl-sn-glycerol-3-phosphate acyltransferase (Agpat1)
4. Transport: PA(18:2(9Z,12Z)/20:4(5Z,8Z,11Z,14Z)) [Mitochondrial Outer Membrane] => PA(18:2(9Z,12Z)/20:4(5Z,8Z,11Z,14Z)) [Mitochondrial Inner Membrane]
5. Cytidine triphosphate + PA(18:2(9Z,12Z)/20:4(5Z,8Z,11Z,14Z)) => CDP-DG(18:2(9Z,12Z)/20:4(5Z,8Z,11Z,14Z)) + Pyrophosphate; enzyme: Phosphatidate cytidylyltransferase (CdsA-RA); EC 2.7.7.41
6. CDP-DG(18:2(9Z,12Z)/20:4(5Z,8Z,11Z,14Z)) + Glycerol 3-phosphate => Cytidine monophosphate + PGP(18:2(9Z,12Z)/20:4(5Z,8Z,11Z,14Z)); enzyme: CDP-diacylglycerol--glycerol-3-phosphate 3-phosphatidyltransferase (PL D); EC 2.7.8.5
7. Water + PGP(18:2(9Z,12Z)/20:4(5Z,8Z,11Z,14Z)) => PG(18:2(9Z,12Z)/20:4(5Z,8Z,11Z,14Z)) + Phosphate; enzyme: Phosphatidylglycerophosphatase and protein-tyrosine phosphatase 1 (PTPMT1)
8. PG(18:2(9Z,12Z)/20:4(5Z,8Z,11Z,14Z)) + CDP-DG(20:4(8Z,11Z,14Z,17Z)/22:1(13Z)) => Cytidine monophosphate + CL(18:2(9Z,12Z)/20:4(5Z,8Z,11Z,14Z)/20:4(8Z,11Z,14Z,17Z)/22:1(13Z)); enzyme: Probable cardiolipin synthase (CMP-forming) (CLS)

Linked pathways:
Glycolysis via Dihydroxyacetone phosphate

References:
PMID 21676256, PMID 22409430, PMID 21985965, PMID 10731132, PMID 12537568, PMID 12537572